One subsystem of AGORA2 Helicobacter pylori OK310, a genome-scale metabolic model of Helicobacter pylori OK310, version 2.01: 19 reactions and 8 genes.
Reactions are grouped by the subsystem they have in other AGORA2 strains.

1. S-adenosylmethione:2-demthylmenaquinone methyltransferase (menaquinone 8)
   2-Demethylmenaquinone 8 + S-Adenosyl-L-methionine <=> S-Adenosyl-L-homocysteine + H+ + Menaquinone 8  (cytoplasm)
   Genes: 1248726.3.1429.peg

2. Chorismate dehydratase
   chorismate => 3-[(1-Carboxyvinyl)oxy]benzoate + H2O  (cytoplasm)
   Genes: 1248726.3.603.peg

3. Aminodeoxyfutalosine synthase
   3-[(1-Carboxyvinyl)oxy]benzoate + S-Adenosyl-L-methionine + H2O => 6-Amino-6-deoxyfutalosine + Bicarbonate + L-methionine  (cytoplasm)
   Genes: 1248726.3.690.peg

4. Aminodeoxyfutalosine deaminase
   6-Amino-6-deoxyfutalosine + H2O => Futalosinate + Ammonium  (cytoplasm)
   Genes: 1248726.3.106.peg

5. Futalosine hydrolase
   Futalosinate + H2O => Dehypoxanthine futalosinate + Hypoxanthine  (cytoplasm)
   Genes: 1248726.3.106.peg

6. Dehypoxanthine futalosine:S-adenosyl-L-methionine oxidoreductase (cyclizing)
   S-Adenosyl-L-methionine + Dehypoxanthine futalosinate => Cyclic dehypoxanthine futalosine + 5-Deoxyadenosine + H+ + L-methionine  (cytoplasm)
   Genes: 1248726.3.692.peg

7. 1,4-dihydroxy-6-naphthoate synthase (predicted reaction)
   Cyclic dehypoxanthine futalosine => 1,4-dihydroxy-6-naphthoate + D-Glyceraldehyde  (cytoplasm)
   Genes: 1248726.3.172.peg

8. 1,4-dihydroxy-6-naphthoate octaprenyltransferase (predicted reaction)
   1,4-dihydroxy-6-naphthoate + H+ + all-trans-Octaprenyl diphosphate => 2-Demethylmenaquinol 8 + CO2 + Diphosphate  (cytoplasm)
   Genes: 1248726.3.41.peg or 1248726.3.1026.peg

9. S-adenosylmethione:2-demthylmenaquinole methyltransferase (menaquinone 8), EC 2.1.1.163
   2-Demethylmenaquinol 8 + S-Adenosyl-L-methionine => S-Adenosyl-L-homocysteine + H+ + Menaquinol 8  (cytoplasm)

10. Aminodeoxyfutalosine nucleosidase
   6-Amino-6-deoxyfutalosine + H2O => Adenine + Dehypoxanthine futalosinate + H+  (cytoplasm)
   Genes: 1248726.3.106.peg

11. Chorismate pyruvate lyase, EC 4.1.3.40
   chorismate => 4-hydroxybenzoate + Pyruvate  (cytoplasm)

12. Hydroxybenzoate octaprenyltransferase, EC 2.5.1.39
   4-hydroxybenzoate + all-trans-Octaprenyl diphosphate => 3-Octaprenyl-4-hydroxybenzoate + Diphosphate  (cytoplasm)

13. Octaprenyl-hydroxybenzoate decarboxylase, EC 4.1.1.-
   3-Octaprenyl-4-hydroxybenzoate + H+ => 2-Octaprenylphenol + CO2  (cytoplasm)

14. 2-Octaprenylphenol hydroxylase (anaerobic)
   2-Octaprenylphenol + 2 ATP + 3 H2O + NAD+ => 2-Octaprenyl-6-hydroxyphenol + 2 ADP + 3 H+ + NADH + 2 phosphate  (cytoplasm)

15. 2-octaprenyl-6-hydroxyphenol methylase, EC 2.1.1.222, 2.1.1.64
   2-Octaprenyl-6-hydroxyphenol + S-Adenosyl-L-methionine => 2-Octaprenyl-6-methoxyphenol + S-Adenosyl-L-homocysteine + H+  (cytoplasm)

16. 2-octaprenyl-6-methoxyphenol hydroxylase (anaerobic), EC 1.14.13.-
   2-Octaprenyl-6-methoxyphenol + 2 ATP + 3 H2O + NAD+ => 2-Octaprenyl-6-methoxy-1,4-benzoquinol + 2 ADP + 3 H+ + NADH + 2 phosphate  (cytoplasm)

17. 2-Octaprenyl-6-methoxy-benzoquinol methylase, EC 2.1.1.201
   2-Octaprenyl-6-methoxy-1,4-benzoquinol + S-Adenosyl-L-methionine => 2-Octaprenyl-3-methyl-6-methoxy- 1,4-benzoquinol + S-Adenosyl-L-homocysteine + H+  (cytoplasm)

18. 2-Octaprenyl-3-methyl-6-methoxy-1,4-benzoquinol hydroxylase (anaerobic), EC 1.14.13.-
   2-Octaprenyl-3-methyl-6-methoxy- 1,4-benzoquinol + 2 ATP + 3 H2O + NAD+ => 2-Octaprenyl-3-methyl-5-hydroxy-6-methoxy-1,4-benzoquinol + 2 ADP + 3 H+ + NADH + 2 phosphate  (cytoplasm)

19. 3-Dimethylubiquinonol 3-methyltransferase, EC 2.1.1.64
   2-Octaprenyl-3-methyl-5-hydroxy-6-methoxy-1,4-benzoquinol + S-Adenosyl-L-methionine => S-Adenosyl-L-homocysteine + H+ + Ubiquinol-8  (cytoplasm)

Genes: 1248726.3.106.peg, 1248726.3.690.peg, 1248726.3.1429.peg, 1248726.3.603.peg, 1248726.3.41.peg, 1248726.3.1026.peg, 1248726.3.172.peg, 1248726.3.692.peg

Subsystem: Ubiquinone and other terpenoid-quinone biosynthesis